One subsystem of L_lactis_3A (DriesClose/Validation-PaRMMoSaHN), a genome-scale metabolic model of an organism or community that the file does not name: 13 reactions and 3 genes.

reaction | equation | compartment | EC | gene rule | PMID
Adenosine aminohydrolase | H2O + H+ + Adenosine -> NH3 + Inosine | cytosol | 3.5.4.4 | EABAIN_01655 | -
inosine:phosphate alpha-D-ribosyltransferase | Phosphate + Inosine <-> Ribose 1-phosphate + HYXN | cytosol | 2.4.2.1 | EABAIN_05330 | -
Deoxyinosine:orthophosphate ribosyltransferase | Phosphate + Deoxyinosine <-> HYXN + deoxyribose-1-phosphate | cytosol | 2.4.2.2, 2.4.2.4 | EABAIN_05330 or EABAIN_07435 | -
Deoxyguanosine:orthophosphate ribosyltransferase | Phosphate + Deoxyguanosine <-> Guanine + deoxyribose-1-phosphate | cytosol | 2.4.2.2, 2.4.2.4 | EABAIN_05330 or EABAIN_07435 | -
guanosine:phosphate alpha-D-ribosyltransferase | Phosphate + Guanosine <-> Ribose 1-phosphate + Guanine | cytosol | 2.4.2.1 | EABAIN_05330 | -
Adenosine:phosphate alpha-D-ribosyltransferase | Phosphate + Adenosine <-> Adenine + Ribose 1-phosphate | cytosol | 2.4.2.1 | EABAIN_05330 | -
Deoxyadenosine:orthophosphate ribosyltransferase | Phosphate + Deoxyadenosine <-> Adenine + deoxyribose-1-phosphate | cytosol | 2.4.2.1 | EABAIN_05330 | -
deoxyuridine:orthophosphate 2-deoxy-D-ribosyltransferase | Phosphate + Deoxyuridine <-> Uracil + deoxyribose-1-phosphate | cytosol | 2.4.2.2, 2.4.2.4 | EABAIN_05330 or EABAIN_07435 | -
purine-nucleoside:phosphate ribosyltransferase | Phosphate + Nebularine <-> Ribose 1-phosphate + Purine | cytosol | 2.4.2.1 | EABAIN_05330 | -
N-Ribosylnicotinamide:orthophosphate ribosyltransferase | Phosphate + N-Ribosylnicotinamide -> H+ + Ribose 1-phosphate + Nicotinamide | cytosol | 2.4.2.1 | EABAIN_05330 | -
Nicotinate D-ribonucleoside:orthophosphate ribosyltransferase | Phosphate + Nicotinate D-ribonucleoside -> H+ + Ribose 1-phosphate + Niacin | cytosol | 2.4.2.1 | EABAIN_05330 | -
Xanthosine:orthophosphate ribosyltransferase | Phosphate + Xanthosine -> Ribose 1-phosphate + XAN | cytosol | 2.4.2.1 | EABAIN_05330 | -
Deoxyadenosine aminohydrolase | H2O + H+ + Deoxyadenosine -> NH3 + Deoxyinosine | cytosol | 3.5.4.4 | EABAIN_01655 | -

Subsystem: purine deoxyribonucleosides degradation I